One subsystem of lane122s000604_bin.1.o (franciscozorrilla/soil_auxo), a genome-scale metabolic model of an organism or community that the file does not name: 103 reactions and 48 genes.
The model file names no subsystems; reactions are grouped by the subsystem or pathway that their identifiers have in BiGG, VMH, KEGG or MetaCyc, so a group may be only a fragment of its pathway.

reaction | equation | compartment | EC | gene rule | PMID
1,2 diacylglycerol transport via flipping (periplasm to cytoplasm, n-C12:0) | 1,2-Diacyl-sn-glycerol (didodecanoyl, n-C12:0) [periplasm] -> 1,2-Diacyl-sn-glycerol (didodecanoyl, n-C12:0) [cytosol] | several | - | - | -
1,2 diacylglycerol transport via flipping (periplasm to cytoplasm, n-C14:0) | 1,2-Diacyl-sn-glycerol (ditetradecanoyl, n-C14:0) [periplasm] -> 1,2-Diacyl-sn-glycerol (ditetradecanoyl, n-C14:0) [cytosol] | several | - | - | -
1,2 diacylglycerol transport via flipping (periplasm to cytoplasm, n-C14:1) | 1,2-Diacyl-sn-glycerol (ditetradec-7-enoyl, n-C14:1) [periplasm] -> 1,2-Diacyl-sn-glycerol (ditetradec-7-enoyl, n-C14:1) [cytosol] | several | - | - | -
1,2 diacylglycerol transport via flipping (periplasm to cytoplasm, n-C16:0) | 1,2-Diacyl-sn-glycerol (dihexadecanoyl, n-C16:0) [periplasm] -> 1,2-Diacyl-sn-glycerol (dihexadecanoyl, n-C16:0) [cytosol] | several | - | - | -
1,2 diacylglycerol transport via flipping (periplasm to cytoplasm, n-C16:1) | 1,2-Diacyl-sn-glycerol (dihexadec-9-enoyl, n-C16:1) [periplasm] -> 1,2-Diacyl-sn-glycerol (dihexadec-9-enoyl, n-C16:1) [cytosol] | several | - | - | -
1,2 diacylglycerol transport via flipping (periplasm to cytoplasm, n-C18:0) | 1,2-Diacyl-sn-glycerol (dioctadecanoyl, n-C18:0) [periplasm] -> 1,2-Diacyl-sn-glycerol (dioctadecanoyl, n-C18:0) [cytosol] | several | - | - | -
1,2 diacylglycerol transport via flipping (periplasm to cytoplasm, n-C18:1) | 1,2-Diacyl-sn-glycerol (dioctadec-11-enoyl, n-C18:1) [periplasm] -> 1,2-Diacyl-sn-glycerol (dioctadec-11-enoyl, n-C18:1) [cytosol] | several | - | - | -
2 5 diketo D gluconate transport via proton symport  reversible  periplasm | 2,5-diketo-D-gluconate [periplasm] + H+ [periplasm] -> 2,5-diketo-D-gluconate [cytosol] + H+ [cytosol] | several | - | - | -
2-Acyl-sn-glycero-3-phosphatidate (n-C12:0) transporter via facilitated diffusion (periplasm) | 2-dodecanoyl-sn-glycerol 3-phosphate [periplasm] -> 2-dodecanoyl-sn-glycerol 3-phosphate [cytosol] | several | - | - | -
2-Acyl-sn-glycero-3-phosphatidate (n-C16:1) transporter via facilitated diffusion (periplasm) | 2-hexadec-9-enoyl-sn-glycerol 3-phosphate [periplasm] -> 2-hexadec-9-enoyl-sn-glycerol 3-phosphate [cytosol] | several | - | - | -
2-Acyl-sn-glycero-3-phosphoethanolamine (n-C12:0) transporter via facilitated diffusion (periplasm) | 2-Acyl-sn-glycero-3-phosphoethanolamine (n-C12:0) [periplasm] -> 2-Acyl-sn-glycero-3-phosphoethanolamine (n-C12:0) [cytosol] | several | - | - | -
2-Acyl-sn-glycero-3-phosphoethanolamine (n-C14:0) transporter via facilitated diffusion (periplasm) | 2-Acyl-sn-glycero-3-phosphoethanolamine (n-C14:0) [periplasm] -> 2-Acyl-sn-glycero-3-phosphoethanolamine (n-C14:0) [cytosol] | several | - | - | -
2-Acyl-sn-glycero-3-phosphoethanolamine (n-C14:1) transporter via facilitated diffusion (periplasm) | 2-Acyl-sn-glycero-3-phosphoethanolamine (n-C14:1) [periplasm] -> 2-Acyl-sn-glycero-3-phosphoethanolamine (n-C14:1) [cytosol] | several | - | - | -
2-Acyl-sn-glycero-3-phosphoethanolamine (n-C16:0) transporter via facilitated diffusion (periplasm) | 2-Acyl-sn-glycero-3-phosphoethanolamine (n-C16:0) [periplasm] -> 2-Acyl-sn-glycero-3-phosphoethanolamine (n-C16:0) [cytosol] | several | - | - | -
2-Acyl-sn-glycero-3-phosphoethanolamine (n-C16:1) transporter via facilitated diffusion (periplasm) | 2-Acyl-sn-glycero-3-phosphoethanolamine (n-C16:1) [periplasm] -> 2-Acyl-sn-glycero-3-phosphoethanolamine (n-C16:1) [cytosol] | several | - | - | -
2-Acyl-sn-glycero-3-phosphoethanolamine (n-C18:0) transporter via facilitated diffusion (periplasm) | 2-Acyl-sn-glycero-3-phosphoethanolamine (n-C18:0) [periplasm] -> 2-Acyl-sn-glycero-3-phosphoethanolamine (n-C18:0) [cytosol] | several | - | - | -
2-Acyl-sn-glycero-3-phosphoethanolamine (n-C18:1) transporter via facilitated diffusion (periplasm) | 2-Acyl-sn-glycero-3-phosphoethanolamine (n-C18:1) [periplasm] -> 2-Acyl-sn-glycero-3-phosphoethanolamine (n-C18:1) [cytosol] | several | - | - | -
2-Acyl-sn-glycero-3-phosphoglycerol (n-C16:0) transporter via facilitated diffusion (periplasm) | 2-Acyl-sn-glycero-3-phosphoglycerol (n-C16:0) [periplasm] -> 2-Acyl-sn-glycero-3-phosphoglycerol (n-C16:0) [cytosol] | several | - | - | -
D-alanyl-D-alanine (DalaDala) transport via ABC system (periplasm) | D-Alanyl-D-alanine [periplasm] + ATP [cytosol] + H2O [cytosol] -> ADP [cytosol] + D-Alanyl-D-alanine [cytosol] + H+ [cytosol] + Phosphate [cytosol] | several | - | k141_371380_flag_1_multi_3_0000_len_3479_4 or (k141_272085_flag_1_multi_2_0000_len_1937_2 and k141_371380_flag_1_multi_3_0000_len_3479_2 and k141_371380_flag_1_multi_3_0000_len_3479_3) or (k141_257994_flag_1_multi_2_0000_len_1506_3 and k141_272085_flag_1_multi_2_0000_len_1937_2 and k141_371380_flag_1_multi_3_0000_len_3479_2 and k141_371380_flag_1_multi_3_0000_len_3479_3) | -
L-alanine transport via ABC system (periplasm) | L-Alanine [periplasm] + ATP [cytosol] + H2O [cytosol] -> ADP [cytosol] + L-Alanine [cytosol] + H+ [cytosol] + Phosphate [cytosol] | several | - | (k141_217699_flag_1_multi_2_0000_len_1857_2 and k141_235261_flag_1_multi_3_0000_len_1725_1 and k141_235261_flag_1_multi_3_0000_len_1725_2) or (k141_217699_flag_1_multi_2_0000_len_1857_2 and k141_235261_flag_1_multi_3_0000_len_1725_1 and k141_235261_flag_1_multi_3_0000_len_1725_2 and k141_512468_flag_1_multi_2_0000_len_1795_2) | -
L-arabinose transport via ABC system (periplasm) | L-Arabinose [periplasm] + ATP [cytosol] + H2O [cytosol] -> ADP [cytosol] + L-Arabinose [cytosol] + H+ [cytosol] + Phosphate [cytosol] | several | 3.6.3.17 | k141_28214_flag_1_multi_2_0000_len_4234_1 | -
L-arginine transport via ABC system (periplasm) | L-Arginine [periplasm] + ATP [cytosol] + H2O [cytosol] -> ADP [cytosol] + L-Arginine [cytosol] + H+ [cytosol] + Phosphate [cytosol] | several | 3.6.3.21 | k141_176736_flag_1_multi_2_0000_len_2369_3 or k141_211130_flag_1_multi_3_0000_len_2293_1 or (k141_176736_flag_1_multi_2_0000_len_2369_1 and k141_211130_flag_1_multi_3_0000_len_2293_1) | -
Arsenate reversible transport via symport (periplasm) | Arsenate [periplasm] + H+ [periplasm] -> Arsenate [cytosol] + H+ [cytosol] | several | - | k141_390628_flag_1_multi_3_0000_len_3146_1 | -
L-aspartate transport via ABC system (periplasm) | L-Aspartate [periplasm] + ATP [cytosol] + H2O [cytosol] -> ADP [cytosol] + L-Aspartate [cytosol] + H+ [cytosol] + Phosphate [cytosol] | several | 3.6.3.21 | k141_191831_flag_1_multi_1_0000_len_1788_1 | -
Succinate:aspartate antiporter (periplasm) | L-Aspartate [periplasm] + Succinate [cytosol] <-> L-Aspartate [cytosol] + Succinate [periplasm] | several | - | k141_493451_flag_1_multi_2_0000_len_1570_1 | -
Succintate transport via proton symport (3 H) (periplasm) | 3 H+ [periplasm] + Succinate [periplasm] -> 3 H+ [cytosol] + Succinate [cytosol] | several | - | k141_493451_flag_1_multi_2_0000_len_1570_1 | -
Succinate:fumarate antiporter (periplasm) | Fumarate [periplasm] + Succinate [cytosol] <-> Fumarate [cytosol] + Succinate [periplasm] | several | - | k141_493451_flag_1_multi_2_0000_len_1570_1 | -
Succinate:malate antiporter (periplasm) | L-Malate [periplasm] + Succinate [cytosol] <-> L-Malate [cytosol] + Succinate [periplasm] | several | - | k141_493451_flag_1_multi_2_0000_len_1570_1 | -
Succinate:D-tartrate antiporter (periplasm) | Succinate [cytosol] + D-tartrate [periplasm] <-> Succinate [periplasm] + D-tartrate [cytosol] | several | - | k141_493451_flag_1_multi_2_0000_len_1570_1 | -
L-asparate transport via proton symport (3 H) (periplasm) | L-Aspartate [periplasm] + 3 H+ [periplasm] -> L-Aspartate [cytosol] + 3 H+ [cytosol] | several | - | k141_493451_flag_1_multi_2_0000_len_1570_1 | -
L-Cysteinylglycine (Cys-Gly) transport via ABC system (periplasm) | ATP [cytosol] + Cys Gly [periplasm] + H2O [cytosol] -> ADP [cytosol] + Cys Gly [cytosol] + H+ [cytosol] + Phosphate [cytosol] | several | - | (k141_272085_flag_1_multi_2_0000_len_1937_2 and k141_371380_flag_1_multi_3_0000_len_3479_2 and k141_371380_flag_1_multi_3_0000_len_3479_3) or (k141_257994_flag_1_multi_2_0000_len_1506_3 and k141_272085_flag_1_multi_2_0000_len_1937_2 and k141_371380_flag_1_multi_3_0000_len_3479_2 and k141_371380_flag_1_multi_3_0000_len_3479_3) | -
CO2 transporter via diffusion (periplasm) | CO2 [periplasm] <-> CO2 [cytosol] | several | - | none (spontaneous) | -
L-cysteine export via facilitated transport | L-Cysteine [cytosol] -> L-Cysteine [periplasm] | several | - | k141_490862_flag_1_multi_2_0000_len_4838_5 | -
D-arabinose transport via ABC system (periplasm) | D Arabinose [periplasm] + ATP [cytosol] + H2O [cytosol] -> ADP [cytosol] + D Arabinose [cytosol] + H+ [cytosol] + Phosphate [cytosol] | several | - | k141_28214_flag_1_multi_2_0000_len_4234_1 | -
D tyrosine reversible transport via proton symport  periplasm | H+ [periplasm] + D Tyrosine [periplasm] -> H+ [cytosol] + D Tyrosine [cytosol] | several | - | - | -
1-deoxy-d-xyluose transport | 1-deoxy-D-xylulose [periplasm] + H+ [periplasm] -> 1-deoxy-D-xylulose [cytosol] + H+ [cytosol] | several | - | - | -
Fatty-acid--CoA ligase (pentanoate / valerate transport via vectoral Co-A coupling) | ATP [cytosol] + CoA [cytosol] + H+ [periplasm] + Pentanoate [periplasm] -> AMP [cytosol] + H+ [cytosol] + Diphosphate [cytosol] + Pentanoyl-CoA [cytosol] | several | - | - | -
Iron (III) transport via ABC system (GTP) (periplasm) | Iron (Fe3+) [periplasm] + GTP [cytosol] + H2O [cytosol] -> Iron (Fe3+) [cytosol] + GDP [cytosol] + H+ [cytosol] + Phosphate [cytosol] | several | - | k141_307003_flag_1_multi_3_0000_len_2596_4 | -
Fumarate transport via proton symport (3 H) (periplasm) | Fumarate [periplasm] + 3 H+ [periplasm] -> Fumarate [cytosol] + 3 H+ [cytosol] | several | - | k141_493451_flag_1_multi_2_0000_len_1570_1 | -
Sn-glycerol-3-phosphoethanolamine transport via ABC system (periplasm) | ATP [cytosol] + Sn-Glycero-3-phosphoethanolamine [periplasm] + H2O [cytosol] -> ADP [cytosol] + Sn-Glycero-3-phosphoethanolamine [cytosol] + H+ [cytosol] + Phosphate [cytosol] | several | - | k141_189514_flag_1_multi_2_0000_len_1703_2 | -
D-galactose transport via ABC system (periplasm) | ATP [cytosol] + D-Galactose [periplasm] + H2O [cytosol] -> ADP [cytosol] + D-Galactose [cytosol] + H+ [cytosol] + Phosphate [cytosol] | several | 3.6.3.17 | k141_403148_flag_1_multi_2_0000_len_2483_2 or k141_538263_flag_1_multi_3_0000_len_3829_5 or (k141_403148_flag_1_multi_2_0000_len_2483_2 and k141_403148_flag_1_multi_2_0000_len_2483_3) | -
D-glucuronate transport via proton symport, reversible (periplasm) | D-Glucuronate [periplasm] + H+ [periplasm] -> D-Glucuronate [cytosol] + H+ [cytosol] | several | - | k141_161657_flag_1_multi_2_0000_len_1944_3 | -
D-glucose transport via ABC system (periplasm) | ATP [cytosol] + D-Glucose [periplasm] + H2O [cytosol] -> ADP [cytosol] + D-Glucose [cytosol] + H+ [cytosol] + Phosphate [cytosol] | several | 3.6.3.17 | k141_538263_flag_1_multi_3_0000_len_3829_5 | -
L-glutamine transport via ABC system (periplasm) | ATP [cytosol] + L-Glutamine [periplasm] + H2O [cytosol] -> ADP [cytosol] + L-Glutamine [cytosol] + H+ [cytosol] + Phosphate [cytosol] | several | 3.6.3.21 | k141_176736_flag_1_multi_2_0000_len_2369_3 or k141_378809_flag_1_multi_2_0000_len_2133_2 or k141_384684_flag_1_multi_1_0000_len_1720_2 | -
L-glutamate transport via ABC system (periplasm) | ATP [cytosol] + L-Glutamate [periplasm] + H2O [cytosol] -> ADP [cytosol] + L-Glutamate [cytosol] + H+ [cytosol] + Phosphate [cytosol] | several | 3.6.3.21 | k141_191831_flag_1_multi_1_0000_len_1788_1 | -
Sn-Glycerol 3-phosphate transport via ABC system (periplasm) | ATP [cytosol] + Glycerol 3-phosphate [periplasm] + H2O [cytosol] -> ADP [cytosol] + Glycerol 3-phosphate [cytosol] + H+ [cytosol] + Phosphate [cytosol] | several | 3.6.3.20 | k141_189514_flag_1_multi_2_0000_len_1703_2 | -
Glycerol transport via channel (periplasm) | Glycerol [cytosol] <-> Glycerol [periplasm] | several | - | none (spontaneous) | -
Reduced glutathione via ABC system (periplasm) | ATP [cytosol] + Reduced glutathione [periplasm] + H2O [cytosol] -> ADP [cytosol] + Reduced glutathione [cytosol] + H+ [cytosol] + Phosphate [cytosol] | several | - | k141_371380_flag_1_multi_3_0000_len_3479_4 or (k141_257994_flag_1_multi_2_0000_len_1506_1 and k141_371380_flag_1_multi_3_0000_len_3479_4) | -
H2O transport via diffusion (periplasm) | H2O [periplasm] <-> H2O [cytosol] | several | - | none (spontaneous) | -
L-isoleucine transport via ABC system (periplasm) | ATP [cytosol] + H2O [cytosol] + L-Isoleucine [periplasm] -> ADP [cytosol] + H+ [cytosol] + L-Isoleucine [cytosol] + Phosphate [cytosol] | several | - | (k141_217699_flag_1_multi_2_0000_len_1857_2 and k141_235261_flag_1_multi_3_0000_len_1725_1 and k141_235261_flag_1_multi_3_0000_len_1725_2) or (k141_217699_flag_1_multi_2_0000_len_1857_2 and k141_235261_flag_1_multi_3_0000_len_1725_1 and k141_235261_flag_1_multi_3_0000_len_1725_2 and k141_512468_flag_1_multi_2_0000_len_1795_2) or (k141_235261_flag_1_multi_3_0000_len_1725_2 and k141_429332_flag_1_multi_2_0000_len_1600_2 and k141_512468_flag_1_multi_2_0000_len_1795_2 and k141_8011_flag_1_multi_3_0000_len_1760_1) | -
L-leucine transport via ABC system (periplasm) | ATP [cytosol] + H2O [cytosol] + L-Leucine [periplasm] -> ADP [cytosol] + H+ [cytosol] + L-Leucine [cytosol] + Phosphate [cytosol] | several | - | (k141_217699_flag_1_multi_2_0000_len_1857_2 and k141_235261_flag_1_multi_3_0000_len_1725_1 and k141_235261_flag_1_multi_3_0000_len_1725_2) or (k141_217699_flag_1_multi_2_0000_len_1857_2 and k141_235261_flag_1_multi_3_0000_len_1725_1 and k141_235261_flag_1_multi_3_0000_len_1725_2 and k141_512468_flag_1_multi_2_0000_len_1795_2) or (k141_235261_flag_1_multi_3_0000_len_1725_2 and k141_429332_flag_1_multi_2_0000_len_1600_2 and k141_512468_flag_1_multi_2_0000_len_1795_2 and k141_8011_flag_1_multi_3_0000_len_1760_1) | -
L-lysine transport via ABC system (periplasm) | ATP [cytosol] + H2O [cytosol] + L-Lysine [periplasm] -> ADP [cytosol] + H+ [cytosol] + L-Lysine [cytosol] + Phosphate [cytosol] | several | 3.6.3.21 | k141_211130_flag_1_multi_3_0000_len_2293_1 or (k141_176736_flag_1_multi_2_0000_len_2369_1 and k141_211130_flag_1_multi_3_0000_len_2293_1) | -
Maltohexaose transport via ABC system (periplasm) | ATP [cytosol] + H2O [cytosol] + Maltohexaose [periplasm] -> ADP [cytosol] + H+ [cytosol] + Maltohexaose [cytosol] + Phosphate [cytosol] | several | - | k141_59072_flag_1_multi_2_0000_len_2132_3 | -
Malate transport via proton symport (3 H) (periplasm) | 3 H+ [periplasm] + L-Malate [periplasm] -> 3 H+ [cytosol] + L-Malate [cytosol] | several | - | k141_493451_flag_1_multi_2_0000_len_1570_1 | -
Ornithine transport via ABC system (periplasm) | ATP [cytosol] + H2O [cytosol] + Ornithine [periplasm] -> ADP [cytosol] + H+ [cytosol] + Ornithine [cytosol] + Phosphate [cytosol] | several | 3.6.3.21 | k141_211130_flag_1_multi_3_0000_len_2293_1 or (k141_176736_flag_1_multi_2_0000_len_2369_1 and k141_211130_flag_1_multi_3_0000_len_2293_1) | -
Phosphatidate transport via ABC system (n-C12:0, periplasm) | ATP [cytosol] + H2O [cytosol] + 1,2-didodecanoyl-sn-glycerol 3-phosphate [cytosol] -> ADP [cytosol] + H+ [cytosol] + 1,2-didodecanoyl-sn-glycerol 3-phosphate [periplasm] + Phosphate [cytosol] | several | - | k141_12227_flag_1_multi_2_0000_len_2707_2 or k141_387540_flag_1_multi_2_2927_len_2939_3 or k141_53378_flag_1_multi_2_0000_len_3373_3 | -
Phosphatidate transport via ABC system (n-C14:0, periplasm) | ATP [cytosol] + H2O [cytosol] + 1,2-ditetradecanoyl-sn-glycerol 3-phosphate [cytosol] -> ADP [cytosol] + H+ [cytosol] + 1,2-ditetradecanoyl-sn-glycerol 3-phosphate [periplasm] + Phosphate [cytosol] | several | - | k141_12227_flag_1_multi_2_0000_len_2707_2 or k141_387540_flag_1_multi_2_2927_len_2939_3 or k141_53378_flag_1_multi_2_0000_len_3373_3 | -
Phosphatidate transport via ABC system (n-C14:1, periplasm) | ATP [cytosol] + H2O [cytosol] + 1,2-ditetradec-7-enoyl-sn-glycerol 3-phosphate [cytosol] -> ADP [cytosol] + H+ [cytosol] + 1,2-ditetradec-7-enoyl-sn-glycerol 3-phosphate [periplasm] + Phosphate [cytosol] | several | - | k141_12227_flag_1_multi_2_0000_len_2707_2 or k141_387540_flag_1_multi_2_2927_len_2939_3 or k141_53378_flag_1_multi_2_0000_len_3373_3 | -
Phosphatidate transport via ABC system (n-C16:1, periplasm) | ATP [cytosol] + H2O [cytosol] + 1,2-dihexadec-9-enoyl-sn-glycerol 3-phosphate [cytosol] -> ADP [cytosol] + H+ [cytosol] + 1,2-dihexadec-9-enoyl-sn-glycerol 3-phosphate [periplasm] + Phosphate [cytosol] | several | - | k141_12227_flag_1_multi_2_0000_len_2707_2 or k141_387540_flag_1_multi_2_2927_len_2939_3 or k141_53378_flag_1_multi_2_0000_len_3373_3 | -
Phosphatidate transport via ABC system (n-C18:0, periplasm) | ATP [cytosol] + H2O [cytosol] + 1,2-dioctadecanoyl-sn-glycerol 3-phosphate [cytosol] -> ADP [cytosol] + H+ [cytosol] + 1,2-dioctadecanoyl-sn-glycerol 3-phosphate [periplasm] + Phosphate [cytosol] | several | - | k141_12227_flag_1_multi_2_0000_len_2707_2 or k141_387540_flag_1_multi_2_2927_len_2939_3 or k141_53378_flag_1_multi_2_0000_len_3373_3 | -
Phosphatidate transport via ABC system (n-C18:1, periplasm) | ATP [cytosol] + H2O [cytosol] + 1,2-dioctadec-11-enoyl-sn-glycerol 3-phosphate [cytosol] -> ADP [cytosol] + H+ [cytosol] + 1,2-dioctadec-11-enoyl-sn-glycerol 3-phosphate [periplasm] + Phosphate [cytosol] | several | - | k141_12227_flag_1_multi_2_0000_len_2707_2 or k141_387540_flag_1_multi_2_2927_len_2939_3 or k141_53378_flag_1_multi_2_0000_len_3373_3 | -
Phosphatidylethanolamine transport via ABC system (n-C12:0, periplasm) | ATP [cytosol] + H2O [cytosol] + Phosphatidylethanolamine (didodecanoyl, n-C12:0) [cytosol] -> ADP [cytosol] + H+ [cytosol] + Phosphatidylethanolamine (didodecanoyl, n-C12:0) [periplasm] + Phosphate [cytosol] | several | - | k141_12227_flag_1_multi_2_0000_len_2707_2 or k141_387540_flag_1_multi_2_2927_len_2939_3 or k141_53378_flag_1_multi_2_0000_len_3373_3 | -
Phosphatidylethanolamine transport via ABC system (n-C14:0, periplasm) | ATP [cytosol] + H2O [cytosol] + Phosphatidylethanolamine (ditetradecanoyl, n-C14:0) [cytosol] -> ADP [cytosol] + H+ [cytosol] + Phosphatidylethanolamine (ditetradecanoyl, n-C14:0) [periplasm] + Phosphate [cytosol] | several | - | k141_12227_flag_1_multi_2_0000_len_2707_2 or k141_387540_flag_1_multi_2_2927_len_2939_3 or k141_53378_flag_1_multi_2_0000_len_3373_3 | -
Phosphatidylethanolamine transport via ABC system (n-C14:1, periplasm) | ATP [cytosol] + H2O [cytosol] + Phosphatidylethanolamine (ditetradec-7-enoyl, n-C14:1) [cytosol] -> ADP [cytosol] + H+ [cytosol] + Phosphatidylethanolamine (ditetradec-7-enoyl, n-C14:1) [periplasm] + Phosphate [cytosol] | several | - | k141_12227_flag_1_multi_2_0000_len_2707_2 or k141_387540_flag_1_multi_2_2927_len_2939_3 or k141_53378_flag_1_multi_2_0000_len_3373_3 | -
Phosphatidylethanolamine transport via ABC system (n-C16:0, periplasm) | ATP [cytosol] + H2O [cytosol] + Phosphatidylethanolamine (dihexadecanoyl, n-C16:0) [cytosol] -> ADP [cytosol] + H+ [cytosol] + Phosphatidylethanolamine (dihexadecanoyl, n-C16:0) [periplasm] + Phosphate [cytosol] | several | - | k141_12227_flag_1_multi_2_0000_len_2707_2 or k141_387540_flag_1_multi_2_2927_len_2939_3 or k141_53378_flag_1_multi_2_0000_len_3373_3 | -
Phosphatidylethanolamine transport via ABC system (n-C16:1, periplasm) | ATP [cytosol] + H2O [cytosol] + Phosphatidylethanolamine (dihexadec-9enoyl, n-C16:1) [cytosol] -> ADP [cytosol] + H+ [cytosol] + Phosphatidylethanolamine (dihexadec-9enoyl, n-C16:1) [periplasm] + Phosphate [cytosol] | several | - | k141_12227_flag_1_multi_2_0000_len_2707_2 or k141_387540_flag_1_multi_2_2927_len_2939_3 or k141_53378_flag_1_multi_2_0000_len_3373_3 | -
Phosphatidylethanolamine transport via ABC system (n-C18:0, periplasm) | ATP [cytosol] + H2O [cytosol] + Phosphatidylethanolamine (dioctadecanoyl, n-C18:0) [cytosol] -> ADP [cytosol] + H+ [cytosol] + Phosphatidylethanolamine (dioctadecanoyl, n-C18:0) [periplasm] + Phosphate [cytosol] | several | - | k141_12227_flag_1_multi_2_0000_len_2707_2 or k141_387540_flag_1_multi_2_2927_len_2939_3 or k141_53378_flag_1_multi_2_0000_len_3373_3 | -
Phosphatidylethanolamine transport via ABC system (n-C18:1, periplasm) | ATP [cytosol] + H2O [cytosol] + Phosphatidylethanolamine (dioctadec-11-enoyl, n-C18:1) [cytosol] -> ADP [cytosol] + H+ [cytosol] + Phosphatidylethanolamine (dioctadec-11-enoyl, n-C18:1) [periplasm] + Phosphate [cytosol] | several | - | k141_12227_flag_1_multi_2_0000_len_2707_2 or k141_387540_flag_1_multi_2_2927_len_2939_3 or k141_53378_flag_1_multi_2_0000_len_3373_3 | -
Phosphatidylglycerol transport via ABC system (n-C12:0, periplasm) | ATP [cytosol] + H2O [cytosol] + Phosphatidylglycerol (didodecanoyl, n-C12:0) [cytosol] -> ADP [cytosol] + H+ [cytosol] + Phosphatidylglycerol (didodecanoyl, n-C12:0) [periplasm] + Phosphate [cytosol] | several | - | k141_12227_flag_1_multi_2_0000_len_2707_2 or k141_387540_flag_1_multi_2_2927_len_2939_3 or k141_53378_flag_1_multi_2_0000_len_3373_3 | -
Phosphatidylglycerol transport via ABC system (n-C14:0, periplasm) | ATP [cytosol] + H2O [cytosol] + Phosphatidylglycerol (ditetradecanoyl, n-C14:0) [cytosol] -> ADP [cytosol] + H+ [cytosol] + Phosphatidylglycerol (ditetradecanoyl, n-C14:0) [periplasm] + Phosphate [cytosol] | several | - | k141_12227_flag_1_multi_2_0000_len_2707_2 or k141_387540_flag_1_multi_2_2927_len_2939_3 or k141_53378_flag_1_multi_2_0000_len_3373_3 | -
Phosphatidylglycerol transport via ABC system (n-C14:1, periplasm) | ATP [cytosol] + H2O [cytosol] + Phosphatidylglycerol (ditetradec-7-enoyl, n-C14:1) [cytosol] -> ADP [cytosol] + H+ [cytosol] + Phosphatidylglycerol (ditetradec-7-enoyl, n-C14:1) [periplasm] + Phosphate [cytosol] | several | - | k141_12227_flag_1_multi_2_0000_len_2707_2 or k141_387540_flag_1_multi_2_2927_len_2939_3 or k141_53378_flag_1_multi_2_0000_len_3373_3 | -
Phosphatidylglycerol transport via ABC system (n-C16:0, periplasm) | ATP [cytosol] + H2O [cytosol] + Phosphatidylglycerol (dihexadecanoyl, n-C16:0) [cytosol] -> ADP [cytosol] + H+ [cytosol] + Phosphatidylglycerol (dihexadecanoyl, n-C16:0) [periplasm] + Phosphate [cytosol] | several | - | k141_12227_flag_1_multi_2_0000_len_2707_2 or k141_387540_flag_1_multi_2_2927_len_2939_3 or k141_53378_flag_1_multi_2_0000_len_3373_3 | -
Phosphatidylglycerol transport via ABC system (n-C16:1, periplasm) | ATP [cytosol] + H2O [cytosol] + Phosphatidylglycerol (dihexadec-9-enoyl, n-C16:1) [cytosol] -> ADP [cytosol] + H+ [cytosol] + Phosphatidylglycerol (dihexadec-9-enoyl, n-C16:1) [periplasm] + Phosphate [cytosol] | several | - | k141_12227_flag_1_multi_2_0000_len_2707_2 or k141_387540_flag_1_multi_2_2927_len_2939_3 or k141_53378_flag_1_multi_2_0000_len_3373_3 | -
Phosphatidylglycerol transport via ABC system (n-C18:0, periplasm) | ATP [cytosol] + H2O [cytosol] + Phosphatidylglycerol (dioctadecanoyl, n-C18:0) [cytosol] -> ADP [cytosol] + H+ [cytosol] + Phosphatidylglycerol (dioctadecanoyl, n-C18:0) [periplasm] + Phosphate [cytosol] | several | - | k141_12227_flag_1_multi_2_0000_len_2707_2 or k141_387540_flag_1_multi_2_2927_len_2939_3 or k141_53378_flag_1_multi_2_0000_len_3373_3 | -
Phosphatidylglycerol transport via ABC system (n-C18:1, periplasm) | ATP [cytosol] + H2O [cytosol] + Phosphatidylglycerol (dioctadec-11-enoyl, n-C18:1) [cytosol] -> ADP [cytosol] + H+ [cytosol] + Phosphatidylglycerol (dioctadec-11-enoyl, n-C18:1) [periplasm] + Phosphate [cytosol] | several | - | k141_12227_flag_1_multi_2_0000_len_2707_2 or k141_387540_flag_1_multi_2_2927_len_2939_3 or k141_53378_flag_1_multi_2_0000_len_3373_3 | -
Phosphatidylglycerophosphate transport via ABC system (n-C12:0, periplasm) | ATP [cytosol] + H2O [cytosol] + Phosphatidylglycerophosphate (didodecanoyl, n-C12:0) [cytosol] -> ADP [cytosol] + H+ [cytosol] + Phosphatidylglycerophosphate (didodecanoyl, n-C12:0) [periplasm] + Phosphate [cytosol] | several | - | k141_12227_flag_1_multi_2_0000_len_2707_2 or k141_387540_flag_1_multi_2_2927_len_2939_3 or k141_53378_flag_1_multi_2_0000_len_3373_3 | -
Phosphatidylglycerophosphate transport via ABC system (n-C14:0, periplasm) | ATP [cytosol] + H2O [cytosol] + Phosphatidylglycerophosphate (ditetradecanoyl, n-C14:0) [cytosol] -> ADP [cytosol] + H+ [cytosol] + Phosphatidylglycerophosphate (ditetradecanoyl, n-C14:0) [periplasm] + Phosphate [cytosol] | several | - | k141_12227_flag_1_multi_2_0000_len_2707_2 or k141_387540_flag_1_multi_2_2927_len_2939_3 or k141_53378_flag_1_multi_2_0000_len_3373_3 | -
Phosphatidylglycerophosphate transport via ABC system (n-C14:1, periplasm) | ATP [cytosol] + H2O [cytosol] + Phosphatidylglycerophosphate (ditetradec-7-enoyl, n-C14:1) [cytosol] -> ADP [cytosol] + H+ [cytosol] + Phosphatidylglycerophosphate (ditetradec-7-enoyl, n-C14:1) [periplasm] + Phosphate [cytosol] | several | - | k141_12227_flag_1_multi_2_0000_len_2707_2 or k141_387540_flag_1_multi_2_2927_len_2939_3 or k141_53378_flag_1_multi_2_0000_len_3373_3 | -
Phosphatidylglycerophosphate transport via ABC system (n-C16:0, periplasm) | ATP [cytosol] + H2O [cytosol] + Phosphatidylglycerophosphate (dihexadecanoyl, n-C16:0) [cytosol] -> ADP [cytosol] + H+ [cytosol] + Phosphatidylglycerophosphate (dihexadecanoyl, n-C16:0) [periplasm] + Phosphate [cytosol] | several | - | k141_12227_flag_1_multi_2_0000_len_2707_2 or k141_387540_flag_1_multi_2_2927_len_2939_3 or k141_53378_flag_1_multi_2_0000_len_3373_3 | -
Phosphatidylglycerophosphate transport via ABC system (n-C16:1, periplasm) | ATP [cytosol] + H2O [cytosol] + Phosphatidylglycerophosphate (dihexadec-9-enoyl, n-C16:1) [cytosol] -> ADP [cytosol] + H+ [cytosol] + Phosphatidylglycerophosphate (dihexadec-9-enoyl, n-C16:1) [periplasm] + Phosphate [cytosol] | several | - | k141_12227_flag_1_multi_2_0000_len_2707_2 or k141_387540_flag_1_multi_2_2927_len_2939_3 or k141_53378_flag_1_multi_2_0000_len_3373_3 | -
Phosphatidylglycerophosphate transport via ABC system (n-C18:0, periplasm) | ATP [cytosol] + H2O [cytosol] + Phosphatidylglycerophosphate (dioctadecanoyl, n-C18:0) [cytosol] -> ADP [cytosol] + H+ [cytosol] + Phosphatidylglycerophosphate (dioctadecanoyl, n-C18:0) [periplasm] + Phosphate [cytosol] | several | - | k141_12227_flag_1_multi_2_0000_len_2707_2 or k141_387540_flag_1_multi_2_2927_len_2939_3 or k141_53378_flag_1_multi_2_0000_len_3373_3 | -
Phosphatidylglycerophosphate transport via ABC system (n-C18:1, periplasm) | ATP [cytosol] + H2O [cytosol] + Phosphatidylglycerophosphate (dioctadec-11-enoyl, n-C18:1) [cytosol] -> ADP [cytosol] + H+ [cytosol] + Phosphatidylglycerophosphate (dioctadec-11-enoyl, n-C18:1) [periplasm] + Phosphate [cytosol] | several | - | k141_12227_flag_1_multi_2_0000_len_2707_2 or k141_387540_flag_1_multi_2_2927_len_2939_3 or k141_53378_flag_1_multi_2_0000_len_3373_3 | -
Phosphate transport in via three Na+ symporter (periplasm) | 3 Sodium [periplasm] + Phosphate [periplasm] -> 3 Sodium [cytosol] + Phosphate [cytosol] | several | - | - | -
Inorganic diphosphatase (one proton translocation) (periplasm) | H2O [cytosol] + Diphosphate [cytosol] -> H+ [periplasm] + 2 Phosphate [cytosol] | several | 3.6.1.1 | k141_343232_flag_1_multi_2_0000_len_2426_2 | -
L-Prolinylglycine (Pro-Gly) transport via ABC system (periplasm) | ATP [cytosol] + H2O [cytosol] + L-Prolinylglycine [periplasm] -> ADP [cytosol] + H+ [cytosol] + Phosphate [cytosol] + L-Prolinylglycine [cytosol] | several | - | (k141_272085_flag_1_multi_2_0000_len_1937_2 and k141_371380_flag_1_multi_3_0000_len_3479_2 and k141_371380_flag_1_multi_3_0000_len_3479_3) or (k141_257994_flag_1_multi_2_0000_len_1506_3 and k141_272085_flag_1_multi_2_0000_len_1937_2 and k141_371380_flag_1_multi_3_0000_len_3479_2 and k141_371380_flag_1_multi_3_0000_len_3479_3) | -
Putrescine transport via ABC system (periplasm) | ATP [cytosol] + H2O [cytosol] + Putrescine [periplasm] -> ADP [cytosol] + H+ [cytosol] + Phosphate [cytosol] + Putrescine [cytosol] | several | 3.6.3.31 | k141_189514_flag_1_multi_2_0000_len_1703_2 or (k141_169879_flag_1_multi_2_0000_len_2481_2 and k141_481690_flag_1_multi_2_0000_len_1574_2) or (k141_169879_flag_1_multi_2_0000_len_2481_2 and k141_331762_flag_1_multi_2_0000_len_2159_4 and k141_93660_flag_1_multi_2_0000_len_1722_2) or (k141_169879_flag_1_multi_2_0000_len_2481_2 and k141_44817_flag_1_multi_1_0000_len_2497_3 and k141_481690_flag_1_multi_2_0000_len_1574_2) or (k141_169879_flag_1_multi_2_0000_len_2481_2 and k141_512499_flag_1_multi_3_0000_len_4550_4 and k141_93660_flag_1_multi_2_0000_len_1722_2) or (k141_169879_flag_1_multi_2_0000_len_2481_2 and k141_331762_flag_1_multi_2_0000_len_2159_4 and k141_512499_flag_1_multi_3_0000_len_4550_3 and k141_93660_flag_1_multi_2_0000_len_1722_1) or (k141_169879_flag_1_multi_2_0000_len_2481_2 and k141_331762_flag_1_multi_2_0000_len_2159_4 and k141_93660_flag_1_multi_2_0000_len_1722_1 and k141_93660_flag_1_multi_2_0000_len_1722_2) or (k141_331762_flag_1_multi_2_0000_len_2159_4 and k141_512499_flag_1_multi_3_0000_len_4550_3 and k141_59072_flag_1_multi_2_0000_len_2132_3 and k141_93660_flag_1_multi_2_0000_len_1722_1) | -
D-ribose transport via ABC system (periplasm) | ATP [cytosol] + H2O [cytosol] + D-Ribose [periplasm] -> ADP [cytosol] + H+ [cytosol] + Phosphate [cytosol] + D-Ribose [cytosol] | several | 3.6.3.17 | k141_28214_flag_1_multi_2_0000_len_4234_1 or k141_403148_flag_1_multi_2_0000_len_2483_2 or (k141_201950_flag_1_multi_2_0000_len_1749_1 and k141_28214_flag_1_multi_2_0000_len_4234_3) or (k141_28214_flag_1_multi_2_0000_len_4234_1 and k141_28214_flag_1_multi_2_0000_len_4234_3) or (k141_403148_flag_1_multi_2_0000_len_2483_2 and k141_403148_flag_1_multi_2_0000_len_2483_3) | -
Salmochelin S4 transport via ABC system periplasm | ATP [cytosol] + H2O [cytosol] + Salmochelin-S4 [cytosol] -> ADP [cytosol] + H+ [cytosol] + Phosphate [cytosol] + Salmochelin-S4 [periplasm] | several | - | k141_53378_flag_1_multi_2_0000_len_3373_3 | -
Sulfite transport via ABC system (periplasm) | ATP [cytosol] + H2O [cytosol] + Sulfite [periplasm] -> ADP [cytosol] + H+ [cytosol] + Phosphate [cytosol] + Sulfite [cytosol] | several | - | k141_59072_flag_1_multi_2_0000_len_2132_1 and k141_59072_flag_1_multi_2_0000_len_2132_3 | -
D-tartrate transport via proton symport (3 H) (periplasm) | 3 H+ [periplasm] + D-tartrate [periplasm] -> 3 H+ [cytosol] + D-tartrate [cytosol] | several | - | k141_493451_flag_1_multi_2_0000_len_1570_1 | -
L-threonine transport via ABC system (periplasm) | ATP [cytosol] + H2O [cytosol] + L-Threonine [periplasm] -> ADP [cytosol] + H+ [cytosol] + Phosphate [cytosol] + L-Threonine [cytosol] | several | - | (k141_217699_flag_1_multi_2_0000_len_1857_2 and k141_235261_flag_1_multi_3_0000_len_1725_1 and k141_235261_flag_1_multi_3_0000_len_1725_2) or (k141_217699_flag_1_multi_2_0000_len_1857_2 and k141_235261_flag_1_multi_3_0000_len_1725_1 and k141_235261_flag_1_multi_3_0000_len_1725_2 and k141_512468_flag_1_multi_2_0000_len_1795_2) | -
L-valine transport via ABC system (periplasm) | ATP [cytosol] + H2O [cytosol] + L-Valine [periplasm] -> ADP [cytosol] + H+ [cytosol] + Phosphate [cytosol] + L-Valine [cytosol] | several | - | (k141_217699_flag_1_multi_2_0000_len_1857_2 and k141_235261_flag_1_multi_3_0000_len_1725_1 and k141_235261_flag_1_multi_3_0000_len_1725_2) or (k141_217699_flag_1_multi_2_0000_len_1857_2 and k141_235261_flag_1_multi_3_0000_len_1725_1 and k141_235261_flag_1_multi_3_0000_len_1725_2 and k141_512468_flag_1_multi_2_0000_len_1795_2) or (k141_235261_flag_1_multi_3_0000_len_1725_2 and k141_429332_flag_1_multi_2_0000_len_1600_2 and k141_512468_flag_1_multi_2_0000_len_1795_2 and k141_8011_flag_1_multi_3_0000_len_1760_1) | -
Chromate transport via ABC system (periplasm) | ATP [cytosol] + Chromate [periplasm] + H2O [cytosol] -> ADP [cytosol] + Chromate [cytosol] + H+ [cytosol] + Phosphate [cytosol] | several | - | k141_59072_flag_1_multi_2_0000_len_2132_1 and k141_59072_flag_1_multi_2_0000_len_2132_3 | -
Chromate transport out via proton antiport (cytoplasm to periplasm) | Chromate [cytosol] + H+ [periplasm] -> Chromate [periplasm] + H+ [cytosol] | several | - | - | -
Iron (II) transport via ABC system (GTP) (periplasm) | Fe2+ [periplasm] + GTP [cytosol] + H2O [cytosol] -> Fe2+ [cytosol] + GDP [cytosol] + H+ [cytosol] + Phosphate [cytosol] | several | - | k141_307003_flag_1_multi_3_0000_len_2596_4 | -
Iron(II) transport out via antiport (periplasm) | Fe2+ [cytosol] + H+ [periplasm] + Potassium [periplasm] -> Fe2+ [periplasm] + H+ [cytosol] + Potassium [cytosol] | several | - | - | -
Ammonium transport out via K+ antiport (periplasm) | Potassium [cytosol] + Ammonium [periplasm] -> Potassium [periplasm] + Ammonium [cytosol] | several | - | - | -
Glycine betaine transport via ABC system (periplasm) | ATP [cytosol] + Glycine betaine [periplasm] + H2O [cytosol] -> ADP [cytosol] + Glycine betaine [cytosol] + H+ [cytosol] + Phosphate [cytosol] | several | - | k141_223376_flag_1_multi_2_0000_len_1837_1 | -
Glycine betaine transport via proton antiport (periplasm) | Glycine betaine [cytosol] + H+ [periplasm] -> Glycine betaine [periplasm] + H+ [cytosol] | several | - | - | -
Protoheme transport via ABC system  periplasm to cytosol | ATP [cytosol] + H2O [cytosol] + Protoheme [periplasm] -> ADP [cytosol] + H+ [cytosol] + Protoheme [cytosol] + Phosphate [cytosol] | several | - | - | -
Protoheme transport via ABC system (periplasm) | ATP [cytosol] + H2O [cytosol] + Protoheme [cytosol] -> ADP [cytosol] + H+ [cytosol] + Protoheme [periplasm] + Phosphate [cytosol] | several | 3.6.3.41 | k141_197488_flag_1_multi_2_0000_len_2371_1 or (k141_197488_flag_1_multi_2_0000_len_2371_1 and k141_197488_flag_1_multi_2_0000_len_2371_2) or (k141_197488_flag_1_multi_2_0000_len_2371_1 and k141_197488_flag_1_multi_2_0000_len_2371_3) | -
Spermidine transport via ABC system (periplasm) | ATP [cytosol] + H2O [cytosol] + Spermidine [periplasm] -> ADP [cytosol] + H+ [cytosol] + Phosphate [cytosol] + Spermidine [cytosol] | several | 3.6.3.31 | (k141_169879_flag_1_multi_2_0000_len_2481_2 and k141_481690_flag_1_multi_2_0000_len_1574_2) or (k141_169879_flag_1_multi_2_0000_len_2481_2 and k141_44817_flag_1_multi_1_0000_len_2497_3 and k141_481690_flag_1_multi_2_0000_len_1574_2) or (k141_169879_flag_1_multi_2_0000_len_2481_2 and k141_331762_flag_1_multi_2_0000_len_2159_4 and k141_512499_flag_1_multi_3_0000_len_4550_3 and k141_93660_flag_1_multi_2_0000_len_1722_1) or (k141_169879_flag_1_multi_2_0000_len_2481_2 and k141_331762_flag_1_multi_2_0000_len_2159_4 and k141_93660_flag_1_multi_2_0000_len_1722_1 and k141_93660_flag_1_multi_2_0000_len_1722_2) or (k141_331762_flag_1_multi_2_0000_len_2159_4 and k141_512499_flag_1_multi_3_0000_len_4550_3 and k141_59072_flag_1_multi_2_0000_len_2132_3 and k141_93660_flag_1_multi_2_0000_len_1722_1) | -
Spermidine transport out via proton antiport (periplasm) | H+ [periplasm] + Spermidine [cytosol] -> H+ [cytosol] + Spermidine [periplasm] | several | - | - | -

Genes: k141_371380_flag_1_multi_3_0000_len_3479_4, k141_272085_flag_1_multi_2_0000_len_1937_2, k141_371380_flag_1_multi_3_0000_len_3479_2, k141_371380_flag_1_multi_3_0000_len_3479_3, k141_257994_flag_1_multi_2_0000_len_1506_3, k141_217699_flag_1_multi_2_0000_len_1857_2, k141_235261_flag_1_multi_3_0000_len_1725_1, k141_235261_flag_1_multi_3_0000_len_1725_2, k141_512468_flag_1_multi_2_0000_len_1795_2, k141_28214_flag_1_multi_2_0000_len_4234_1, k141_176736_flag_1_multi_2_0000_len_2369_3, k141_211130_flag_1_multi_3_0000_len_2293_1, k141_176736_flag_1_multi_2_0000_len_2369_1, k141_390628_flag_1_multi_3_0000_len_3146_1, k141_191831_flag_1_multi_1_0000_len_1788_1, k141_493451_flag_1_multi_2_0000_len_1570_1, k141_59072_flag_1_multi_2_0000_len_2132_1, k141_59072_flag_1_multi_2_0000_len_2132_3, k141_490862_flag_1_multi_2_0000_len_4838_5, k141_307003_flag_1_multi_3_0000_len_2596_4, k141_189514_flag_1_multi_2_0000_len_1703_2, k141_403148_flag_1_multi_2_0000_len_2483_2, k141_538263_flag_1_multi_3_0000_len_3829_5, k141_403148_flag_1_multi_2_0000_len_2483_3, k141_161657_flag_1_multi_2_0000_len_1944_3, k141_378809_flag_1_multi_2_0000_len_2133_2, k141_384684_flag_1_multi_1_0000_len_1720_2, k141_223376_flag_1_multi_2_0000_len_1837_1, k141_257994_flag_1_multi_2_0000_len_1506_1, k141_429332_flag_1_multi_2_0000_len_1600_2, k141_8011_flag_1_multi_3_0000_len_1760_1, k141_12227_flag_1_multi_2_0000_len_2707_2, k141_387540_flag_1_multi_2_2927_len_2939_3, k141_53378_flag_1_multi_2_0000_len_3373_3, k141_197488_flag_1_multi_2_0000_len_2371_1, k141_197488_flag_1_multi_2_0000_len_2371_2, k141_197488_flag_1_multi_2_0000_len_2371_3, k141_343232_flag_1_multi_2_0000_len_2426_2, k141_169879_flag_1_multi_2_0000_len_2481_2, k141_481690_flag_1_multi_2_0000_len_1574_2, k141_331762_flag_1_multi_2_0000_len_2159_4, k141_93660_flag_1_multi_2_0000_len_1722_2, k141_44817_flag_1_multi_1_0000_len_2497_3, k141_512499_flag_1_multi_3_0000_len_4550_4, k141_512499_flag_1_multi_3_0000_len_4550_3, k141_93660_flag_1_multi_2_0000_len_1722_1, k141_201950_flag_1_multi_2_0000_len_1749_1, k141_28214_flag_1_multi_2_0000_len_4234_3

Subsystem: Transport, Inner Membrane